Amino Acid Metabolism in Helicobacter typhlonius
Subsystem of Helicobacter typhlonius ATCC BAA 367 (ModelSEED/AGORA2_models), a genome-scale metabolic model of Helicobacter typhlonius. It holds 3 reactions and 3 genes.
The model file names no subsystems; reactions are grouped by the subsystem or pathway that their identifiers have in BiGG, VMH, KEGG or MetaCyc, so a group may be only a fragment of its pathway.

reaction | equation | compartment | EC | gene rule | PMID
2-Acetolactate pyruvate-lyase (carboxylating) | (S)-2-Acetolactate + Thiamine diphosphate <=> Hydroxy ethyl Thiamin diphosphate + Pyruvate | cytoplasm | 2.2.1.6 | ilvN [BN2458_RS08060] and BN2458_RS08065 | -
Pyridoxine biosynthesis glutamine amidotransferase | Glyceraldehyde 3-phosphate + L-glutamine + D-ribulose 5-phosphate(2-) => L-glutamate + 3 H2O + H+ + phosphate + Pyridoxal 5-phosphate | cytoplasm | 2.4.2.- | - | -
ornithine transacetylase | N(2)-acetyl-L-ornithine + L-glutamate <=> N-acetyl-L-glutamate(2-) + Ornithine | cytoplasm | 2.3.1.35 | argJ [BN2458_RS08760] | -